Folate transport and metabolism - Limosilactobacillus reuteri I5007
KEGG pathway lrt04981
Organism: Limosilactobacillus reuteri I5007 (Prokaryotes > Bacteria > Bacilli > Limosilactobacillus)
Genes are placed on KEGG's reference pathway by orthology. The organism may not use every step.
Class: Organismal Systems > Digestive system

Genes:
  LRI_0761: 5-formyltetrahydrofolate cyclo-ligase [K01934; EC 6.3.3.2]
  LRI_1139: dihydrofolate reductase [K00287; EC 1.5.1.3]
  glyA (LRI_1463): serine hydroxymethyltransferase [K00600; EC 2.1.2.1]
  thyA (LRI_1140): thymidylate synthase [K00560; EC 2.1.1.45]
  mmuM (LRI_0916): homocysteine S-methyltransferase [K00547; EC 2.1.1.10]
